One subsystem of Citrobacter_youngae_Metacyc (JunGeng/Microbiota-D3), a genome-scale metabolic model of Citrobacter youngae: 3 reactions and 2 genes.

- S-Adenosyl-L-methionine + uroporphyrinogen-III -> S-adenosyl-L-homocysteine + precorrin-1 + H+ in the system. uroporphyrinogen-III C-methyltransferase;uroporphyrin-III (C2)-methyltransferase;S-adenosyl-L-methionine:uroporphyrinogen-III C-methyltransferase;uroporphyrinogen-III (C2)-methyltransferase, encoded by cobA or WP_116360428.1.
- precorrin-1 + S-Adenosyl-L-methionine -> S-adenosyl-L-homocysteine + precorrin-2 in the system. uroporphyrinogen-III (C7)-methyltransferase;uroporphyrin-III (C7)-methyltransferase;precorrin-1 C-methyltransferase;S-adenosyl-L-methionine:precorrin-1 C-methyltransferase, encoded by cobA or WP_116360428.1.
- precorrin-2 + NAD+ -> NADH + 2 H+ + sirohydrochlorin in the system. precorrin-2 dehydrogenase (EC 1.3.1.76), encoded by cobA or WP_116360428.1.

Subsystem: factor 430 biosynthesis